P. pastoris model iMT1026 v3 (27410/group-assignment-2021-group-8-malonic-acid-in-k-phaffii): Glutamine Metabolism
Organism: Komagataella phaffii GS115
3 reactions and 5 genes.

1. anthranilate synthase, EC 4.1.3.27
   L-Glutamine + chorismate => H+ + L-Glutamate + Pyruvate + Anthranilate  (cytosol)
   Genes: PAS_chr3_0962 or PAS_chr2-1_0158 or PAS_chr2-2_0075

2. glutamine synthetase, EC 6.3.1.2
   Ammonium + L-Glutamate + ATP => H+ + Phosphate + L-Glutamine + ADP  (cytosol)
   Genes: PAS_chr4_0785

3. glutamine-fructose-6-phosphate transaminase, EC 2.6.1.16
   L-Glutamine + D-Fructose 6-phosphate => L-Glutamate + D-Glucosamine 6-phosphate  (cytosol)
   Genes: PAS_chr2-1_0626

Genes: PAS_chr3_0962, PAS_chr2-1_0158, PAS_chr2-2_0075, PAS_chr2-1_0626, PAS_chr4_0785